91892.16 (emmamglass/PATHGENN): Folate biosynthesis
Organism: Legionella pneumophila subsp. fraseri
16 reactions and 13 genes.
The model file names no subsystems; reactions are grouped by the subsystem or pathway that their identifiers have in BiGG, VMH, KEGG or MetaCyc, so a group may be only a fragment of its pathway.
Identifiers like lpn:lpg1557 are KEGG genes, often of other species, which seem to stand in for this genome's matching genes.

reaction | equation | compartment | EC | gene rule | PMID
Aminodeoxychorismate Synthase | Chorismate + L-Glutamine ⇌ ADC + L-Glutamate | cytosol | 2.6.1.85 | lpn:lpg1557 | -
7,8-dihydrofolate synthetase | Dihydropteroate + ATP + L-Glutamate → ADP + Phosphate + H+ + Dihydrofolate | cytosol | 6.3.2.12, 6.3.2.17 | lph:LPV_1455 | -
Aminodeoxychorismate Lyase | ADC → Pyruvate + H+ + ABEE | cytosol | 4.1.3.38 | lpc:LPC_2707 | -
(2-amino-4-hydroxy-7,8-dihydropteridin-6-yl)methyl-diphosphate:4-aminobenzoate 2-amino-4-hydroxydihydropteridine-6-methenyltransferase | ABEE + 2-Amino-4-hydroxy-6-hydroxymethyl-7-8-dihydropteridinediphosphate → PPi + Dihydropteroate | cytosol | 2.5.1.15 | lpo:LPO_3085 | -
2-Amino-4-hydroxy-6-hydroxymethyl-7,8-dihydropteridine:4- | ABEE + 6-hydroxymethyl dihydropterin ⇌ H2O + Dihydropteroate | cytosol | 2.5.1.15 | lpo:LPO_3085 | -
Gtp 8,9-Hydrolase | H2O + GTP → Formamidopyrimidine nucleoside triphosphate + H+ | cytosol | 3.5.4.16 | euu:ADJ67_04210 or lpo:LPO_3057 | -
Formamidopyrimidine Nucleoside Triphosphate Amidohydrolase | H2O + Formamidopyrimidine nucleoside triphosphate ⇌ 2,5-Diaminopyrimidine nucleoside triphosphate + Formate + H+ | cytosol | 3.5.4.16 | euu:ADJ67_04210 or lpo:LPO_3057 | -
2,5-Diaminopyrimidine Nucleoside Triphosphate Mutase | 2,5-Diaminopyrimidine nucleoside triphosphate ⇌ 2,5-Diamino-6-(5'-triphosphoryl-3',4'-trihydroxy-2'-oxopentyl)- amino-4-oxopyrimidine | cytosol | 3.5.4.16 | euu:ADJ67_04210 or lpo:LPO_3057 | -
2-Amino-4-Hydroxy-6-(Erythro-1,2,3-Trihydroxypropyl) Dihydropteridine Triphosphate Hydrolase | 2,5-Diamino-6-(5'-triphosphoryl-3',4'-trihydroxy-2'-oxopentyl)- amino-4-oxopyrimidine → H2O + 7,8-Dihydroneopterin 3'-triphosphate | cytosol | 3.5.4.16 | euu:ADJ67_04210 or lpo:LPO_3057 | -
2-Amino-4-Hydroxy-6-(Erythro-1,2,3-Trihydroxypropyl) Dihydropteridine Triphosphate Phosphohydrolase (Alkaline Optimum) | 7,8-Dihydroneopterin 3'-triphosphate + 3 H2O → Dihydroneopterin + 3 Phosphate + 2 H+ | cytosol | 3.1.3.1 | llm:llmg_1854 or lpf:lpl2511 | -
Dihydroneopterin Aldolase | Dihydroneopterin ⇌ Glycolaldehyde + 6-hydroxymethyl dihydropterin | cytosol | 4.1.2.25 | lph:LPV_2333 | -
2-amino-4-hydroxy-6-hydroxymethyldihydropteridine diphosphokinase | 6-hydroxymethyl dihydropterin + ATP ⇌ 2-Amino-4-hydroxy-6-hydroxymethyl-7-8-dihydropteridinediphosphate + AMP + 2 H+ | cytosol | 2.7.6.3 | lph:LPV_1673 | -
2-Amino-4-Hydroxy-6-(Erythro-1,2,3-Trihydroxypropyl) Dihydropteridine Triphosphate Lyase | 7,8-Dihydroneopterin 3'-triphosphate ⇌ 6-Pyruvoyltetrahydropterin + Triphosphate | cytosol | 4.2.3.12 | lpn:lpg2865 | -
7,8-Dihydroneopterin 3'-Triphosphate Acetaldehyde-Lyase (6-Carboxy-5,6,7,8-Tetrahydropterin And Triphosphate-Forming) | H2O + 7,8-Dihydroneopterin 3'-triphosphate ⇌ 2-amino-4-oxo-3,4,5,6,7,8-hexahydropteridine-6-carboxylate + H+ + Acetaldehyde + Triphosphate | cytosol | 4.1.2.50 | lpn:lpg2865 | -
Dihydroneopterin triphosphate pyrophosphatase | H2O + 7,8-Dihydroneopterin 3'-triphosphate → Dihydroneopterin phosphate + PPi + H+ | cytosol | 3.6.1.-, 3.6.1.67 | cif:AL515_14090 | -
7-carboxy-7-carbaguanine:ammonia ligase (ADP-forming) | 2-amino-4-oxo-4,7-dihydro-3H-pyrrolo[2,3-d]pyrimidine-5-carboxylate + ATP + NH3 → 7-Cyano-7-deazaguanine + H2O + ADP + Phosphate + H+ | cytosol | 6.3.4.20 | lpc:LPC_3172 | -